AGORA2 Citrobacter freundii str ballerup 7851 39: Glycerophospholipid metabolism (part 2 of 2)
Organism: Citrobacter freundii str ballerup 7851 39
207 reactions and 77 genes.

- CDP-1,2-dianteisoheptadecanoylglycerol (14-methyl-hexadecanoyl, anteiso-C17) + Glycerol 3-phosphate → CMP + H+ + Phosphatidylglycerophosphate (14-methyl-hexadecanoyl, anteiso-C17) in the cytosol. anteisoheptadecanoyl-CDPdiacylglycerolsn-glycerol-3-phosphate 3-phosphatidyltransferase (EC 2.7.8.5), encoded by CFB_RS09275 or WP_016153472.1.
- H2O + Phosphatidylglycerophosphate (14-methyl-hexadecanoyl, anteiso-C17) → Phosphatidylglycerol (14-methyl-hexadecanoyl, anteiso-C17) + phosphate in the cytosol. anteisoheptadecanoyl-Phosphatidylglycerophosphate phosphohydrolase (EC 3.1.3.27), encoded by (WP_016152036.1 or CFB_RS00875) or (WP_019076872.1 or CFB_RS07655).
- CDP-1,2-dianteisoheptadecanoylglycerol (14-methyl-hexadecanoyl, anteiso-C17) + L-serine → CMP + H+ + Phosphatidylserine (14-methyl-hexadecanoyl, anteiso-C17) in the cytosol. anteisoheptadecanoyl-CDPdiacylglycerol-serine O-phosphatidyltransferase (EC 2.7.8.8), encoded by CFB_RS12735.
- H+ + Phosphatidylserine (14-methyl-hexadecanoyl, anteiso-C17) → CO2 + Phosphatidylethanolamine (14-methyl-hexadecanoyl, anteiso-C17) in the cytosol. anteisoheptadecanoyl-phosphatidylserine decarboxylase (EC 4.1.1.65), encoded by WP_016155504.1 or CFB_RS21125.
- Glycerol 3-phosphate + H+ + fa1coa,Iso-C14:0 CoA Isotetradecanoyl-CoA → 1-isotetradecanoyl-sn-glycerol 3-phosphate (12-methyl-tridecanoyl, iso-C14) + CoA in the cytosol. isotetradecanoyl-glycerol-3-phosphate O-acyltransferase (EC 2.3.1.15), encoded by (WP_016154536.1 or CFB_RS17395) or (CFB_RS04205 and CFB_RS15490).
- 1-isotetradecanoyl-sn-glycerol 3-phosphate (12-methyl-tridecanoyl, iso-C14) + fa1coa,Iso-C14:0 CoA Isotetradecanoyl-CoA → CoA + H+ + 1,2-diisotetradecanoyl-sn-glycerol 3-phosphate (12-methyl-tridecanoyl, iso-C14) in the cytosol. isotetradecanoyl-1-acylglycerol-3-phosphate O-acyltransferase (EC 2.3.1.51), encoded by WP_085951091.1 or CFB_RS15335.
- CTP + H+ + 1,2-diisotetradecanoyl-sn-glycerol 3-phosphate (12-methyl-tridecanoyl, iso-C14) → CDP-1,2-diisotetradecanoylglycerol (12-methyl-tridecanoyl, iso-C14) + Diphosphate in the cytosol. isotetradecanoyl-phosphatidate cytidylyltransferase (EC 2.7.7.41), encoded by CFB_RS23355 or WP_016151762.1.
- CDP-1,2-diisotetradecanoylglycerol (12-methyl-tridecanoyl, iso-C14) + Glycerol 3-phosphate → CMP + H+ + Phosphatidylglycerophosphate (12-methyltridecanoyl, iso-C14) in the cytosol. isotetradecanoyl-CDPdiacylglycerolsn-glycerol-3-phosphate 3-phosphatidyltransferase (EC 2.7.8.5), encoded by WP_016153472.1 or CFB_RS09275.
- H2O + Phosphatidylglycerophosphate (12-methyltridecanoyl, iso-C14) → Phosphatidylglycerol (12-methyltridecanoyl, iso-C14) + phosphate in the cytosol. isotetradecanoyl-Phosphatidylglycerophosphate phosphohydrolase (EC 3.1.3.27), encoded by (CFB_RS00875 or WP_016152036.1) or (WP_019076872.1 or CFB_RS07655).
- CDP-1,2-diisotetradecanoylglycerol (12-methyl-tridecanoyl, iso-C14) + L-serine → CMP + H+ + Phosphatidylserine (12-methyl-tridecanoyl, iso-C14) in the cytosol. isotetradecanoyl-CDPdiacylglycerol-serine O-phosphatidyltransferase (EC 2.7.8.8), encoded by CFB_RS12735.
- H+ + Phosphatidylserine (12-methyl-tridecanoyl, iso-C14) → CO2 + Phosphatidylethanolamine (12-methyl-tridecanoyl, iso-C14) in the cytosol. isotetradecanoyl-phosphatidylserine decarboxylase (EC 4.1.1.65), encoded by CFB_RS21125 or WP_016155504.1.
- Glycerol 3-phosphate + H+ + fa3coa,Iso-C15:0 CoA Isopentadecanoyl-CoA → 1-isopentadecanoyl-sn-glycerol 3-phosphate (13-methyl-tetradecanoyl, iso-C15) + CoA in the cytosol. isopentadecanoyl-glycerol-3-phosphate O-acyltransferase (EC 2.3.1.15), encoded by (CFB_RS17395 or WP_016154536.1) or (CFB_RS15490 and CFB_RS04205).
- 1-isopentadecanoyl-sn-glycerol 3-phosphate (13-methyl-tetradecanoyl, iso-C15) + fa3coa,Iso-C15:0 CoA Isopentadecanoyl-CoA → CoA + H+ + 1,2-diisopentadecanoyl-sn-glycerol 3-phosphate (13-methyl-tetradecanoyl, iso-C15) in the cytosol. isopentadecanoyl-1-acylglycerol-3-phosphate O-acyltransferase (EC 2.3.1.51), encoded by WP_085951091.1 or CFB_RS15335.
- CTP + H+ + 1,2-diisopentadecanoyl-sn-glycerol 3-phosphate (13-methyl-tetradecanoyl, iso-C15) → CDP-1,2-diisopentadecanoylglycerol (13-methyl-tetradecanoyl, iso-C15) + Diphosphate in the cytosol. isopentadecanoyl-phosphatidate cytidylyltransferase (EC 2.7.7.41), encoded by WP_016151762.1 or CFB_RS23355.
- CDP-1,2-diisopentadecanoylglycerol (13-methyl-tetradecanoyl, iso-C15) + Glycerol 3-phosphate → CMP + H+ + Phosphatidylglycerophosphate (13-methyltetradecanoyl, iso-C15) in the cytosol. isopentadecanoyl-CDPdiacylglycerolsn-glycerol-3-phosphate 3-phosphatidyltransferase (EC 2.7.8.5), encoded by CFB_RS09275 or WP_016153472.1.
- H2O + Phosphatidylglycerophosphate (13-methyltetradecanoyl, iso-C15) → Phosphatidylglycerol (13-methyltetradecanoyl, iso-C15) + phosphate in the cytosol. isopentadecanoyl-Phosphatidylglycerophosphate phosphohydrolase (EC 3.1.3.27), encoded by (CFB_RS00875 or WP_016152036.1) or (WP_019076872.1 or CFB_RS07655).
- CDP-1,2-diisopentadecanoylglycerol (13-methyl-tetradecanoyl, iso-C15) + L-serine → CMP + H+ + Phosphatidylserine (13-methyl-tetradecanoyl, iso-C15) in the cytosol. isopentadecanoyl-CDPdiacylglycerol-serine O-phosphatidyltransferase (EC 2.7.8.8), encoded by CFB_RS12735.
- H+ + Phosphatidylserine (13-methyl-tetradecanoyl, iso-C15) → CO2 + Phosphatidylethanolamine (13-methyl-tetradecanoyl, iso-C15) in the cytosol. isopentadecanoyl-phosphatidylserine decarboxylase (EC 4.1.1.65), encoded by WP_016155504.1 or CFB_RS21125.
- Glycerol 3-phosphate + H+ + fa6coa,Iso-C16:0 CoA Isohexadecanoyl-CoA → 1-isohexadecanoyl-sn-glycerol 3-phosphate (14-methyl-pentadecanoyl, iso-C16) + CoA in the cytosol. isohexadecanoyl-glycerol-3-phosphate O-acyltransferase (EC 2.3.1.15), encoded by (WP_016154536.1 or CFB_RS17395) or (CFB_RS04205 and CFB_RS15490).
- 1-isohexadecanoyl-sn-glycerol 3-phosphate (14-methyl-pentadecanoyl, iso-C16) + fa6coa,Iso-C16:0 CoA Isohexadecanoyl-CoA → CoA + H+ + 1,2-diisohexadecanoyl-sn-glycerol 3-phosphate (14-methyl-pentadecanoyl, iso-C16) in the cytosol. isohexadecanoyl-1-acylglycerol-3-phosphate O-acyltransferase (EC 2.3.1.51), encoded by WP_085951091.1 or CFB_RS15335.
- CTP + H+ + 1,2-diisohexadecanoyl-sn-glycerol 3-phosphate (14-methyl-pentadecanoyl, iso-C16) → CDP-1,2-diisohexadecanoylglycerol (14-methyl-pentadecanoyl, iso-C16) + Diphosphate in the cytosol. isohexadecanoyl-phosphatidate cytidylyltransferase (EC 2.7.7.41), encoded by CFB_RS23355 or WP_016151762.1.
- CDP-1,2-diisohexadecanoylglycerol (14-methyl-pentadecanoyl, iso-C16) + Glycerol 3-phosphate → CMP + H+ + Phosphatidylglycerophosphate (14-methylpentadecanoyl, iso-C16) in the cytosol. isohexadecanoyl-CDPdiacylglycerolsn-glycerol-3-phosphate 3-phosphatidyltransferase (EC 2.7.8.5), encoded by CFB_RS09275 or WP_016153472.1.
- H2O + Phosphatidylglycerophosphate (14-methylpentadecanoyl, iso-C16) → Phosphatidylglycerol (14-methylpentadecanoyl, iso-C16) + phosphate in the cytosol. isohexadecanoyl-Phosphatidylglycerophosphate phosphohydrolase (EC 3.1.3.27), encoded by (CFB_RS00875 or WP_016152036.1) or (WP_019076872.1 or CFB_RS07655).
- CDP-1,2-diisohexadecanoylglycerol (14-methyl-pentadecanoyl, iso-C16) + L-serine → CMP + H+ + Phosphatidylserine (14-methyl-pentadecanoyl, iso-C16) in the cytosol. isohexadecanoyl-CDPdiacylglycerol-serine O-phosphatidyltransferase (EC 2.7.8.8), encoded by CFB_RS12735.
- H+ + Phosphatidylserine (14-methyl-pentadecanoyl, iso-C16) → CO2 + Phosphatidylethanolamine (14-methyl-pentadecanoyl, iso-C16) in the cytosol. isohexadecanoyl-phosphatidylserine decarboxylase (EC 4.1.1.65), encoded by WP_016155504.1 or CFB_RS21125.
- Glycerol 3-phosphate + fa11coa, Iso-C17:0 CoA Isoheptadecanoyl-CoA → 1-isoheptadecanoyl-sn-glycerol 3-phosphate (15-methyl-hexadecanoyl, iso-C17) + CoA in the cytosol. isoheptadecanoyl-glycerol-3-phosphate O-acyltransferase (EC 2.3.1.15), encoded by (WP_016154536.1 or CFB_RS17395) or (CFB_RS15490 and CFB_RS04205).
- 1-isoheptadecanoyl-sn-glycerol 3-phosphate (15-methyl-hexadecanoyl, iso-C17) + fa11coa, Iso-C17:0 CoA Isoheptadecanoyl-CoA → CoA + 1,2-diisoheptadecanoyl-sn-glycerol 3-phosphate (15-methyl-hexadecanoyl, iso-C17) in the cytosol. isoheptadecanoyl-1-acylglycerol-3-phosphate O-acyltransferase (EC 2.3.1.51), encoded by WP_085951091.1 or CFB_RS15335.
- CTP + H+ + 1,2-diisoheptadecanoyl-sn-glycerol 3-phosphate (15-methyl-hexadecanoyl, iso-C17) → CDP-1,2-diisoheptadecanoylglycerol (15-methyl-hexadecanoyl, iso-C17) + Diphosphate in the cytosol. isoheptadecanoyl-phosphatidate cytidylyltransferase (EC 2.7.7.41), encoded by WP_016151762.1 or CFB_RS23355.
- CDP-1,2-diisoheptadecanoylglycerol (15-methyl-hexadecanoyl, iso-C17) + Glycerol 3-phosphate → CMP + H+ + Phosphatidylglycerophosphate (15-methyl-hexadecanoyl, iso-C17) in the cytosol. isoheptadecanoyl-CDPdiacylglycerolsn-glycerol-3-phosphate 3-phosphatidyltransferase (EC 2.7.8.5), encoded by CFB_RS09275 or WP_016153472.1.
- H2O + Phosphatidylglycerophosphate (15-methyl-hexadecanoyl, iso-C17) → Phosphatidylglycerol (15-methyl-hexadecanoyl, iso-C17) + phosphate in the cytosol. isoheptadecanoyl-Phosphatidylglycerophosphate phosphohydrolase (EC 3.1.3.27), encoded by (CFB_RS00875 or WP_016152036.1) or (WP_019076872.1 or CFB_RS07655).
- CDP-1,2-diisoheptadecanoylglycerol (15-methyl-hexadecanoyl, iso-C17) + L-serine → CMP + H+ + Phosphatidylserine (15-methyl-hexadecanoyl, iso-C17) in the cytosol. isoheptadecanoyl-CDPdiacylglycerol-serine O-phosphatidyltransferase (EC 2.7.8.8), encoded by CFB_RS12735.
- H+ + Phosphatidylserine (15-methyl-hexadecanoyl, iso-C17) → CO2 + Phosphatidylethanolamine (15-methyl-hexadecanoyl, iso-C17) in the cytosol. isoheptadecanoyl-phosphatidylserine decarboxylase (EC 4.1.1.65), encoded by WP_016155504.1 or CFB_RS21125.
- CTP + Glycerol 3-phosphate + H+ → CDPglycerol + Diphosphate in the cytosol. glycerol-3-phosphate cytidylyltransferase (EC 2.7.7.39), encoded by CFB_RS00225 or WP_019076077.1.
- Glycerol 3-phosphate + NADP+ → Dihydroxyacetone phosphate + H+ + NADPH in the cytosol. glycerol-3-phosphate dehydrogenase (NADP) (EC 1.1.1.94), encoded by CFB_RS19445 or CFB_RS19445.
- Glycerol 3-phosphate + Ubiquinone-8 → Dihydroxyacetone phosphate + Ubiquinol-8 in the cytosol. glycerol-3-phosphate dehydrogenase (ubiquinone-8) (EC 1.1.99.5), encoded by WP_016154812.1 or WP_016154966.1.
- Glycerol 3-phosphate + Menaquinone 8 → Dihydroxyacetone phosphate + Menaquinol 8 in the cytosol. glycerol-3-phosphate dehydrogenase (menaquinone-8) (EC 1.1.99.5), encoded by CFB_RS20320 or ((CFB_RS11125 or WP_016157025.1) and (CFB_RS11130 or WP_016157026.1)).
- 2-Demethylmenaquinone 8 + Glycerol 3-phosphate → 2-Demethylmenaquinol 8 + Dihydroxyacetone phosphate in the cytosol. glycerol-3-phosphate dehydrogenase (demethylmenaquinone-8) (EC 1.1.99.5), encoded by CFB_RS20320 or ((CFB_RS11125 or WP_016157025.1) and (WP_016157026.1 or CFB_RS11130)).
- FAD + Glycerol 3-phosphate → Dihydroxyacetone phosphate + FADH2 in the cytosol. glycerol 3 phosphate dehydrogenase FAD irreversible, encoded by (WP_016157026.1 or CFB_RS11130) or CFB_RS20320 or (WP_016157025.1 or CFB_RS11125) or (WP_016154966.1 or WP_016154812.1).
- CDP-1,2-ditetradecanoylglycerol + L-serine → CMP + H+ + phosphatidylserine (ditetradecanoyl, n-C14:0) in the cytosol. Phosphatidylserine syntase (n-C14:0) (EC 2.7.8.8), encoded by CFB_RS12735.
- H+ + phosphatidylserine (ditetradecanoyl, n-C14:0) → CO2 + phosphatidylethanolamine (ditetradecanoyl, n-C14:0) in the cytosol. Phosphatidylserine decarboxylase (n-C14:0) (EC 4.1.1.65), encoded by CFB_RS21125 or WP_016155504.1.
- N-Acyl-L-amino acid + H2O ⇌ R total + H+ + L-2-Amino acid in the cytosol. N-Acyl-L-amino-acid amidohydrolase, encoded by WP_016153967.1.
- ATP + CoA + Pimelate → AMP + Pimeloyl-CoA + Diphosphate in the cytosol. 6-carboxyhexanoate-CoA ligase (EC 6.2.1.14), no gene assigned.
- 1,2-Diacyl-sn-glycerol (didodecanoyl, n-C12:0) + ATP → ADP + H+ + 1,2-didodecanoyl-sn-glycerol 3-phosphate in the cytosol. diacylglycerol kinase (n-C12:0) (EC 2.7.1.107), encoded by CFB_RS17390 or JMV71_RS21900 [WP_003826594.1].
- 1,2-Diacyl-sn-glycerol (ditetradecanoyl, n-C14:0) + ATP → ADP + H+ + 1,2-ditetradecanoyl-sn-glycerol 3-phosphate in the cytosol. diacylglycerol kinase (n-C14:0) (EC 2.7.1.107), encoded by JMV71_RS21900 [WP_003826594.1] or CFB_RS17390.
- 1,2-Diacyl-sn-glycerol (ditetradec-7-enoyl, n-C14:1) + ATP → ADP + H+ + 1,2-ditetradec-7-enoyl-sn-glycerol 3-phosphate in the cytosol. diacylglycerol kinase (n-C14:1) (EC 2.7.1.107), encoded by JMV71_RS21900 [WP_003826594.1] or CFB_RS17390.
- 1,2-Diacyl-sn-glycerol (dihexadecanoyl, n-C16:0) + ATP → ADP + H+ + 1,2-dihexadecanoyl-sn-glycerol 3-phosphate in the cytosol. diacylglycerol kinase (n-C16:0) (EC 2.7.1.107), encoded by CFB_RS17390 or JMV71_RS21900 [WP_003826594.1].
- 1,2-Diacyl-sn-glycerol (dihexadec-9-enoyl, n-C16:1) + ATP → ADP + H+ + 1,2-dihexadec-9-enoyl-sn-glycerol 3-phosphate in the cytosol. diacylglycerol kinase (n-C16:1) (EC 2.7.1.107), encoded by JMV71_RS21900 [WP_003826594.1] or CFB_RS17390.
- 1,2-Diacyl-sn-glycerol (dioctadecanoyl, n-C18:0) + ATP → ADP + H+ + 1,2-dioctadecanoyl-sn-glycerol 3-phosphate in the cytosol. diacylglycerol kinase (n-C18:0) (EC 2.7.1.107), encoded by CFB_RS17390 or JMV71_RS21900 [WP_003826594.1].
- 1,2-Diacyl-sn-glycerol (dioctadec-11-enoyl, n-C18:1) + ATP → ADP + H+ + 1,2-dioctadec-11-enoyl-sn-glycerol 3-phosphate in the cytosol. diacylglycerol kinase (n-C18:1) (EC 2.7.1.107), encoded by JMV71_RS21900 [WP_003826594.1] or CFB_RS17390.
- sn-Glycero-3-phosphocholine + H2O → Choline + Glycerol 3-phosphate + H+ in the cytosol. Glycerophosphodiester Phosphodiesterase (Glycerophosphocholine) (EC 3.1.4.2, 3.1.4.46), encoded by (WP_019078127.1 or CFB_RS20225 or WP_019077270.1) or CFB_RS11115.
- Choline + NADP+ ⇌ betaine aldehyde + H+ + NADPH in the cytosol. Choline dehydrogenase (NADP), encoded by CFB_RS21800 or CFB_RS04165 or WP_019076697.1 or WP_019076471.1 or CFB_RS08120 or WP_019078264.1 or CFB_RS19540.
- cholesterol + Phosphatidylcholine → lysophosphatidylcholine + cholesterol ester in the cytosol. Phosphatidylcholine:Sterol O-Acyltransferase (EC 2.3.1.43), encoded by WP_019076335.1 or CFB_RS02795.
- 2-Acyl-Sn-Glycero-3-Phosphocholine ⇌ lysophosphatidylcholine in the cytosol. Lysolecithin 2,3-acylmutase, encoded by CFB_RS16385 or WP_019077782.1.
- 1,2-Dianteisoheptadecanoyl-sn-glycerol + ATP → ADP + H+ + 1,2-dianteisoheptadecanoyl-sn-glycerol 3-phosphate (14-methyl-hexadecanoyl, anteiso-C17) in the cytosol. anteisoheptadecanoyl-Diacylglycerol kinase (EC 2.7.1.107), encoded by CFB_RS17390 or JMV71_RS21900 [WP_003826594.1].
- 1,2-Dianteisopentadecanoyl-sn-glycerol + ATP → ADP + H+ + 1,2-dianteisopentadecanoyl-sn-glycerol 3-phosphate (12-methyl-tetradecanoyl, anteiso-C15) in the cytosol. anteisopentadecanoyl-Diacylglycerol kinase (EC 2.7.1.107), encoded by CFB_RS17390 or JMV71_RS21900 [WP_003826594.1].
- 1,2-Diisoheptadecanoyl-sn-glycerol + ATP → ADP + H+ + 1,2-diisoheptadecanoyl-sn-glycerol 3-phosphate (15-methyl-hexadecanoyl, iso-C17) in the cytosol. isoheptadecanoyl-Diacylglycerol kinase (EC 2.7.1.107), encoded by CFB_RS17390 or JMV71_RS21900 [WP_003826594.1].
- 1,2-Diisohexadecanoyl-sn-glycerol + ATP → ADP + H+ + 1,2-diisohexadecanoyl-sn-glycerol 3-phosphate (14-methyl-pentadecanoyl, iso-C16) in the cytosol. isohexadecanoyl-Diacylglycerol kinase (EC 2.7.1.107), encoded by CFB_RS17390 or JMV71_RS21900 [WP_003826594.1].
- 1,2-Diisopentadecanoyl-sn-glycerol + ATP → ADP + H+ + 1,2-diisopentadecanoyl-sn-glycerol 3-phosphate (13-methyl-tetradecanoyl, iso-C15) in the cytosol. isopentadecanoyl-Diacylglycerol kinase (EC 2.7.1.107), encoded by CFB_RS17390 or JMV71_RS21900 [WP_003826594.1].
- 1,2-Diisotetradecanoyl-sn-glycerol + ATP → ADP + H+ + 1,2-diisotetradecanoyl-sn-glycerol 3-phosphate (12-methyl-tridecanoyl, iso-C14) in the cytosol. isotetradecanoyl-Diacylglycerol kinase (EC 2.7.1.107), encoded by JMV71_RS21900 [WP_003826594.1] or CFB_RS17390.
- 1-Acyl-sn-glycero-3-phosphoethanolamine (n-C12:0) + H2O → laurate + sn-Glycero-3-phosphoethanolamine + H+ in the cytosol. Lysophospholipase L1 (2-acylglycerophosphoethanolamine, n-C12:0) (EC 3.1.1.5), encoded by pldB [WP_003017911.1] or CFB_RS23650.
- sn-Glycero-3-phosphoethanolamine + H2O → Ethanolamine + Glycerol 3-phosphate + H+ in the cytosol. Glycerophosphodiester phosphodiesterase (Glycerophosphoethanolamine) (EC 3.1.4.46), encoded by (WP_019077270.1 or CFB_RS20225 or WP_019078127.1) or CFB_RS11115.
- 1-Acyl-sn-glycero-3-phosphoethanolamine (n-C14:0) + H2O → sn-Glycero-3-phosphoethanolamine + H+ + tetradecanoate (n-C14:0) in the cytosol. Lysophospholipase L1 (2-acylglycerophosphoethanolamine, n-C14:0) (EC 3.1.1.5), encoded by pldB [WP_003017911.1] or CFB_RS23650.
- 1-Acyl-sn-glycero-3-phosphoethanolamine (n-C14:1) + H2O → sn-Glycero-3-phosphoethanolamine + H+ + tetradecenoate (n-C14:1) in the cytosol. Lysophospholipase L1 (2-acylglycerophosphoethanolamine, n-C14:1) (EC 3.1.1.5), encoded by pldB [WP_003017911.1] or CFB_RS23650.
- 1-Acyl-sn-glycero-3-phosphoethanolamine (n-C16:0) + H2O → sn-Glycero-3-phosphoethanolamine + H+ + Hexadecanoate (n-C16:0) in the cytosol. Lysophospholipase L1 (2-acylglycerophosphoethanolamine, n-C16:0) (EC 3.1.1.5), encoded by CFB_RS23650 or pldB [WP_003017911.1].
- 1-Acyl-sn-glycero-3-phosphoethanolamine (n-C16:1) + H2O → sn-Glycero-3-phosphoethanolamine + H+ + Hexadecenoate (n-C16:1) in the cytosol. Lysophospholipase L1 (2-acylglycerophosphoethanolamine, n-C16:1) (EC 3.1.1.5), encoded by pldB [WP_003017911.1] or CFB_RS23650.
- 1-Acyl-sn-glycero-3-phosphoethanolamine (n-C18:0) + H2O → sn-Glycero-3-phosphoethanolamine + H+ + octadecanoate (n-C18:0) in the cytosol. Lysophospholipase L1 (2-acylglycerophosphoethanolamine, n-C18:0) (EC 3.1.1.5), encoded by pldB [WP_003017911.1] or CFB_RS23650.
- 1-Acyl-sn-glycero-3-phosphoethanolamine (n-C18:1) + H2O → sn-Glycero-3-phosphoethanolamine + H+ + octadecenoate (n-C18:1) in the cytosol. Lysophospholipase L1 (2-acylglycerophosphoethanolamine, n-C18:1) (EC 3.1.1.5), encoded by pldB [WP_003017911.1] or CFB_RS23650.
- 1-Acyl-sn-glycero-3-phosphoglycerol (n-C12:0) + H2O → laurate + Glycerophosphoglycerol + H+ in the cytosol. Lysophospholipase L1 (2-acylglycerophosphoglycerol, n-C12:0) (EC 3.1.1.5), encoded by pldB [WP_003017911.1] or CFB_RS23650.
- Glycerophosphoglycerol + H2O → Glycerol 3-phosphate + Glycerol + H+ in the cytosol. Glycerophosphodiester phosphodiesterase (Glycerophosphoglycerol) (EC 3.1.4.46), encoded by (WP_019077270.1 or CFB_RS20225 or WP_019078127.1) or CFB_RS11115.
- 1-Acyl-sn-glycero-3-phosphoglycerol (n-C14:0) + H2O → Glycerophosphoglycerol + H+ + tetradecanoate (n-C14:0) in the cytosol. Lysophospholipase L1 (2-acylglycerophosphoglycerol, n-C14:0) (EC 3.1.1.5), encoded by pldB [WP_003017911.1] or CFB_RS23650.
- 1-Acyl-sn-glycero-3-phosphoglycerol (n-C14:1) + H2O → Glycerophosphoglycerol + H+ + tetradecenoate (n-C14:1) in the cytosol. Lysophospholipase L1 (2-acylglycerophosphoglycerol, n-C14:1) (EC 3.1.1.5), encoded by pldB [WP_003017911.1] or CFB_RS23650.
- 1-Acyl-sn-glycero-3-phosphoglycerol (n-C16:0) + H2O → Glycerophosphoglycerol + H+ + Hexadecanoate (n-C16:0) in the cytosol. Lysophospholipase L1 (2-acylglycerophosphoglycerol, n-C16:0) (EC 3.1.1.5), encoded by CFB_RS23650 or pldB [WP_003017911.1].
- 1-Acyl-sn-glycero-3-phosphoglycerol (n-C16:1) + H2O → Glycerophosphoglycerol + H+ + Hexadecenoate (n-C16:1) in the cytosol. Lysophospholipase L1 (2-acylglycerophosphoglycerol, n-C16:1) (EC 3.1.1.5), encoded by CFB_RS23650 or pldB [WP_003017911.1].
- 1-Acyl-sn-glycero-3-phosphoglycerol (n-C18:0) + H2O → Glycerophosphoglycerol + H+ + octadecanoate (n-C18:0) in the cytosol. Lysophospholipase L1 (2-acylglycerophosphoglycerol, n-C18:0) (EC 3.1.1.5), encoded by pldB [WP_003017911.1] or CFB_RS23650.
- 1-Acyl-sn-glycero-3-phosphoglycerol (n-C18:1) + H2O → Glycerophosphoglycerol + H+ + octadecenoate (n-C18:1) in the cytosol. Lysophospholipase L1 (2-acylglycerophosphoglycerol, n-C18:1) (EC 3.1.1.5), encoded by pldB [WP_003017911.1] or CFB_RS23650.
- 2-dodecanoyl-sn-glycerol 3-phosphate + H2O → laurate + Glycerol 3-phosphate + 2 H+ in the cytosol. Lysophospholipase L2 (2-acylglycerophosphotidate, n-C12:0) (EC 3.1.1.5), encoded by pldB [WP_003017911.1] or CFB_RS23650.
- 2-tetradecanoyl-sn-glycerol 3-phosphate + H2O → Glycerol 3-phosphate + 2 H+ + tetradecanoate (n-C14:0) in the cytosol. Lysophospholipase L2 (2-acylglycerophosphotidate, n-C14:0) (EC 3.1.1.5), encoded by CFB_RS23650 or pldB [WP_003017911.1].
- 2-tetradec-7-enoyl-sn-glycerol 3-phosphate + H2O → Glycerol 3-phosphate + 2 H+ + tetradecenoate (n-C14:1) in the cytosol. Lysophospholipase L2 (2-acylglycerophosphotidate, n-C14:1) (EC 3.1.1.5), encoded by pldB [WP_003017911.1] or CFB_RS23650.
- 2-hexadecanoyl-sn-glycerol 3-phosphate + H2O → Glycerol 3-phosphate + 2 H+ + Hexadecanoate (n-C16:0) in the cytosol. Lysophospholipase L2 (2-acylglycerophosphotidate, n-C16:0) (EC 3.1.1.5), encoded by pldB [WP_003017911.1] or CFB_RS23650.
- 2-hexadec-9-enoyl-sn-glycerol 3-phosphate + H2O → Glycerol 3-phosphate + 2 H+ + Hexadecenoate (n-C16:1) in the cytosol. Lysophospholipase L2 (2-acylglycerophosphotidate, n-C16:1) (EC 3.1.1.5), encoded by pldB [WP_003017911.1] or CFB_RS23650.
- 2-octadecanoyl-sn-glycerol 3-phosphate + H2O → Glycerol 3-phosphate + 2 H+ + octadecanoate (n-C18:0) in the cytosol. Lysophospholipase L2 (2-acylglycerophosphotidate, n-C18:0) (EC 3.1.1.5), encoded by CFB_RS23650 or pldB [WP_003017911.1].
- 2-octadec-11-enoyl-sn-glycerol 3-phosphate + H2O → Glycerol 3-phosphate + 2 H+ + octadecenoate (n-C18:1) in the cytosol. Lysophospholipase L2 (2-acylglycerophosphotidate, n-C18:1) (EC 3.1.1.5), encoded by CFB_RS23650 or pldB [WP_003017911.1].
- 2-Acyl-sn-glycero-3-phosphoethanolamine (n-C12:0) + H2O → laurate + sn-Glycero-3-phosphoethanolamine + H+ in the cytosol. Lysophospholipase L2 (2-acylglycerophosphoethanolamine, n-C12:0) (EC 3.1.1.5), encoded by CFB_RS23650 or pldB [WP_003017911.1].
- 2-Acyl-sn-glycero-3-phosphoethanolamine (n-C14:0) + H2O → sn-Glycero-3-phosphoethanolamine + H+ + tetradecanoate (n-C14:0) in the cytosol. Lysophospholipase L2 (2-acylglycerophosphoethanolamine, n-C14:0) (EC 3.1.1.5), encoded by CFB_RS23650 or pldB [WP_003017911.1].
- 2-Acyl-sn-glycero-3-phosphoethanolamine (n-C14:1) + H2O → sn-Glycero-3-phosphoethanolamine + H+ + tetradecenoate (n-C14:1) in the cytosol. Lysophospholipase L2 (2-acylglycerophosphoethanolamine, n-C14:1) (EC 3.1.1.5), encoded by pldB [WP_003017911.1] or CFB_RS23650.
- 2-Acyl-sn-glycero-3-phosphoethanolamine (n-C16:0) + H2O → sn-Glycero-3-phosphoethanolamine + H+ + Hexadecanoate (n-C16:0) in the cytosol. Lysophospholipase L2 (2-acylglycerophosphoethanolamine, n-C16:0) (EC 3.1.1.5), encoded by pldB [WP_003017911.1] or CFB_RS23650.
- 2-Acyl-sn-glycero-3-phosphoethanolamine (n-C16:1) + H2O → sn-Glycero-3-phosphoethanolamine + H+ + Hexadecenoate (n-C16:1) in the cytosol. Lysophospholipase L2 (2-acylglycerophosphoethanolamine, n-C16:1) (EC 3.1.1.5), encoded by pldB [WP_003017911.1] or CFB_RS23650.
- 2-Acyl-sn-glycero-3-phosphoethanolamine (n-C18:0) + H2O → sn-Glycero-3-phosphoethanolamine + H+ + octadecanoate (n-C18:0) in the cytosol. Lysophospholipase L2 (2-acylglycerophosphoethanolamine, n-C18:0) (EC 3.1.1.5), encoded by pldB [WP_003017911.1] or CFB_RS23650.
- 2-Acyl-sn-glycero-3-phosphoethanolamine (n-C18:1) + H2O → sn-Glycero-3-phosphoethanolamine + H+ + octadecenoate (n-C18:1) in the cytosol. Lysophospholipase L2 (2-acylglycerophosphoethanolamine, n-C18:1) (EC 3.1.1.5), encoded by pldB [WP_003017911.1] or CFB_RS23650.
- 2-Acyl-sn-glycero-3-phosphoglycerol (n-C12:0) + H2O → laurate + Glycerophosphoglycerol + H+ in the cytosol. Lysophospholipase L2 (2-acylglycerophosphoglycerol, n-C12:0) (EC 3.1.1.5), encoded by CFB_RS23650 or pldB [WP_003017911.1].
- 2-Acyl-sn-glycero-3-phosphoglycerol (n-C14:0) + H2O → Glycerophosphoglycerol + H+ + tetradecanoate (n-C14:0) in the cytosol. Lysophospholipase L2 (2-acylglycerophosphoglycerol, n-C14:0) (EC 3.1.1.5), encoded by pldB [WP_003017911.1] or CFB_RS23650.
- 2-Acyl-sn-glycero-3-phosphoglycerol (n-C14:1) + H2O → Glycerophosphoglycerol + H+ + tetradecenoate (n-C14:1) in the cytosol. Lysophospholipase L2 (2-acylglycerophosphoglycerol, n-C14:1) (EC 3.1.1.5), encoded by CFB_RS23650 or pldB [WP_003017911.1].
- 2-Acyl-sn-glycero-3-phosphoglycerol (n-C16:0) + H2O → Glycerophosphoglycerol + H+ + Hexadecanoate (n-C16:0) in the cytosol. Lysophospholipase L2 (2-acylglycerophosphoglycerol, n-C16:0) (EC 3.1.1.5), encoded by pldB [WP_003017911.1] or CFB_RS23650.
- 2-Acyl-sn-glycero-3-phosphoglycerol (n-C16:1) + H2O → Glycerophosphoglycerol + H+ + Hexadecenoate (n-C16:1) in the cytosol. Lysophospholipase L2 (2-acylglycerophosphoglycerol, n-C16:1) (EC 3.1.1.5), encoded by CFB_RS23650 or pldB [WP_003017911.1].
- 2-Acyl-sn-glycero-3-phosphoglycerol (n-C18:0) + H2O → Glycerophosphoglycerol + H+ + octadecanoate (n-C18:0) in the cytosol. Lysophospholipase L2 (2-acylglycerophosphoglycerol, n-C18:0) (EC 3.1.1.5), encoded by CFB_RS23650 or pldB [WP_003017911.1].
- 2-Acyl-sn-glycero-3-phosphoglycerol (n-C18:1) + H2O → Glycerophosphoglycerol + H+ + octadecenoate (n-C18:1) in the cytosol. Lysophospholipase L2 (2-acylglycerophosphoglycerol, n-C18:1) (EC 3.1.1.5), encoded by pldB [WP_003017911.1] or CFB_RS23650.
- H2O + Serine phosphoethanolamine ⇌ O-phosphonatoethanaminium(1-) + H+ + L-serine in the cytosol. Serine-phosphoethanolamine ethanolaminephosphohydrolase, encoded by CFB_RS15380.
- S-Adenosyl-L-methionine + O-phosphonatoethanaminium(1-) ⇌ N-methylethanolaminium phosphate(1-) + S-Adenosyl-L-homocysteine + H+ in the cytosol. S-Adenosyl-L-Methionine:Ethanolamine-Phosphate N-Methyltransferase (EC 2.1.1.103), encoded by WP_019078439.1.
- N-methylethanolaminium phosphate(1-) + CTP + H+ ⇌ CDP-N-methylethanolamine + Diphosphate in the cytosol. CTP:N-methylethanolamine-phosphate cytidylyltransferase, encoded by WP_016154210.1 or CFB_RS13985.